One subsystem of Gut microbiome atlas model msp_0405, a genome-scale metabolic model of Ruminococcus sp. CAG:403 (metagenomic species pangenome msp_0405): 14 reactions.
The model file names no subsystems; reactions are grouped by the subsystem or pathway that their identifiers have in BiGG, VMH, KEGG or MetaCyc, so a group may be only a fragment of its pathway.

- H2O + CDPglycerol -> CMP + Glycerol-3-phosphate in the cytosol. CDPglycerol phosphoglycerohydrolase (EC 3.6.1.16), no gene assigned.
- FAD + Glycerol-3-phosphate <-> Glycerone-phosphate + FADH2 in the cytosol. sn-Glycerol-3-phosphate:(acceptor) 2-oxidoreductase (EC 1.1.99.5), no gene assigned.
- NADH + H+ + Glycerone-phosphate -> NAD + Glycerol-3-phosphate in the cytosol. sn-Glycerol-3-phosphate:NAD+ 2-oxidoreductase (EC 1.1.1.8, 1.1.1.94, 1.1.1.261), no gene assigned.
- Glycerol-3-phosphate + CDP-diacylglycerol -> CMP + Phosphatidylglycerophosphate in the cytosol. CDPdiacylglycerol:sn-glycerol-3-phosphate 3-phosphatidyltransferase (EC 2.7.8.5), no gene assigned.
- NADPH + H+ + Glycerone-phosphate -> NADP + Glycerol-3-phosphate in the cytosol. sn-Glycerol-3-phosphate:NADP+ 2-oxidoreductase (EC 1.1.1.261, 1.1.1.94), no gene assigned.
- H2O + Glycerophosphocholine -> Glycerol-3-phosphate + Choline in the cytosol. sn-Glycero-3-phosphocholine glycerophosphohydrolase (EC 3.1.4.2, 3.1.4.46), no gene assigned.
- H2O + Glycerophosphoethanolamine -> Glycerol-3-phosphate + Aminoethanol in the cytosol. sn-Glycero-3-phosphoethanolamine glycerophosphohydrolase (EC 3.1.4.2, 3.1.4.46), no gene assigned.
- H2O + Lecithin -> Choline + 1,2-diacyl-sn-glycerol 3-phosphate in the cytosol. Phosphatidylcholine phosphatidohydrolase (EC 3.1.4.4), no gene assigned.
- CTP + 1,2-diacyl-sn-glycerol 3-phosphate <-> PPi + CDP-diacylglycerol in the cytosol. CTP:phosphatidate cytidyltransferase (EC 2.7.7.41), no gene assigned.
- H2O + H+ + Phosphatidylethanolamine -> Aminoethanol + 1,2-diacyl-sn-glycerol 3-phosphate in the cytosol. Phosphatidylethanolamine phosphatidohydrolase (EC 3.1.4.4), no gene assigned.
- 2 Phosphatidylglycerol <-> Glycerol + Cardiolipin in the cytosol. cardiolipin synthase (EC 2.7.8.-), no gene assigned.
- S-Adenosyl-homocysteine + H+ + Lecithin -> S-Adenosyl-L-methionine + Phosphatidyl-N-dimethylethanolamine in the cytosol. S-Adenosyl-L-methionine:phosphatidyl-N-methylethanolamine (EC 2.1.1.71), no gene assigned.
- S-Adenosyl-L-methionine + Phosphatidylethanolamine -> S-Adenosyl-homocysteine + H+ + Phosphatidyl-N-methylethanolamine in the cytosol. S-Adenosyl-L-methionine:phosphatidylethanolamine N-methyltransferase (EC 2.1.1.17), no gene assigned.
- S-Adenosyl-L-methionine + Phosphatidyl-N-methylethanolamine <-> S-Adenosyl-homocysteine + Phosphatidyl-N-dimethylethanolamine in the cytosol. S-Adenosyl-L-methionine:phosphatidyl-N-methylethanolamine (EC 2.1.1.71), no gene assigned.

Subsystem: Glycerophospholipid metabolism